One subsystem of AGORA2 Escherichia coli DEC6C, a genome-scale metabolic model of Escherichia coli DEC6C, version 2.01: 12 reactions and 17 genes.

1. ATP:2-deoxy-5-hydroxymethylcytidine-5-diphosphate phosphotransferase
   2-Deoxy-5-hydroxymethylcytidine-5-diphosphate + ATP ⇌ 2-Deoxy-5-hydroxymethylcytidine-5-triphosphate + ADP  (cytosol)
   Genes: WP_000963837.1

2. Cytosine Deaminase, EC 3.5.4.1
   cytosine + H2O + H+ → Ammonium + uracil  (cytosol)
   Genes: ECDEC6C_RS02560 or WP_001301240.1

3. Pyrimidine-Nucleoside Phosphorylase (Uracil), EC 2.4.2.2, 2.4.2.3
   phosphate + Uridine ⇌ alpha-D-Ribose 1-phosphate + uracil  (cytosol)
   Genes: ECDEC6C_RS23085 or WP_000045177.1

4. Cytidine Deaminase, EC 3.5.4.5
   Cytidine + H2O + H+ → Ammonium + Uridine  (cytosol)
   Genes: (ECDEC6C_RS14095 or WP_000553555.1) or ECDEC6C_RS03605

5. dCTP aminohydrolase (dUMP-forming)
   dCTP + 2 H2O → dUMP + Ammonium + Diphosphate  (cytosol)
   Genes: ECDEC6C_RS14095 or WP_000553555.1

6. 5-Nucleotidase (dUMP), EC 3.1.3.5, 3.1.3.89
   dUMP + H2O → Deoxyuridine + phosphate  (cytosol)
   Genes: ECDEC6C_RS17235

7. Deoxycytidine Deaminase, EC 3.5.4.5
   Deoxycytidine + H2O + H+ → Deoxyuridine + Ammonium  (cytosol)
   Genes: (WP_000553555.1 or ECDEC6C_RS14095) or ECDEC6C_RS03605

8. Dihydropyrimidinase (5, 6-Dihydrouracil), EC 3.5.2.2
   5,6-dihydrouracil + H2O → N-carbamoyl-beta-alaninate + H+  (cytosol)
   Genes: ECDEC6C_RS24910

9. Dihydropyrimidinase (Dihydrothymine), EC 3.5.2.2
   5,6-dihydrothymine + H2O → 3-Ureidoisobutyrate + H+  (cytosol)
   Genes: ECDEC6C_RS24910

10. DUTP Diphosphatase, EC 3.6.1.-, 3.6.1.23, 3.6.1.9
   dUTP + H2O → dUMP + H+ + Diphosphate  (cytosol)
   Genes: (ECDEC6C_RS22050 or WP_001298007.1) or (ECDEC6C_RS18975 or WP_001281927.1 or WP_001295291.1)

11. 5-Methylcytosine aminohydrolase, EC 3.5.4.1
   5-Methylcytosine + H2O + H+ → Ammonium + Thymine  (cytosol)
   Genes: WP_001301240.1 or ECDEC6C_RS02560

12. Thymidine Phosphorylase, EC 2.4.2.2, 2.4.2.4
   phosphate + Thymidine ⇌ 2-Deoxy-D-ribose 1-phosphate + Thymine  (cytosol)
   Genes: WP_000477811.1 or ECDEC6C_RS26225

Genes: WP_000963837.1, ECDEC6C_RS02560, WP_001301240.1, ECDEC6C_RS14095, WP_000553555.1, ECDEC6C_RS03605, ECDEC6C_RS24910, ECDEC6C_RS22050, WP_001298007.1, ECDEC6C_RS18975, WP_001281927.1, WP_001295291.1, ECDEC6C_RS17235, ECDEC6C_RS23085, WP_000045177.1, WP_000477811.1, ECDEC6C_RS26225

Subsystem: Pyrimidine catabolism